A KEGG organism pathway
Organism: Acetivibrio thermocellus DSM 1313 (Prokaryotes > Bacteria > Clostridia > Acetivibrio)
Genes are placed on KEGG's reference pathway by orthology. The organism may not use every step.

## Reaction sequence 1
(1) UDP-glucose => UDP-glucuronate. UDP-glucose + H2O + 2 NAD+ <=> UDP-glucuronate + 2 NADH + 2 H+ (R00286, EC 1.1.1.22). Catalysed by UDPglucose 6-dehydrogenase: Clo1313_0901.
(2) UDP-glucuronate <=> UDP-D-galacturonate (R01385, EC 5.1.3.6). Catalysed by UDP-glucuronate 4-epimerase: Clo1313_0892, Clo1313_1999.

## Further reactions
D-Glucuronolactone <=> D-Glucarate. D-Glucuronolactone + NAD+ + 2 H2O <=> D-Glucarate + NADH + H+ (R02957, EC 1.2.1.3). Catalysed by aldehyde dehydrogenase (NAD+): Clo1313_2911.
2,5-Dioxopentanoate <=> 2-Oxoglutarate. 2,5-Dioxopentanoate + NADP+ + H2O <=> 2-Oxoglutarate + NADPH + H+ (R00264, EC 1.2.1.3). Catalysed by aldehyde dehydrogenase (NAD+): Clo1313_2911.

Name of this pathway: Ascorbate and aldarate metabolism - Acetivibrio thermocellus DSM 1313
KEGG pathway ctx00053
Class: Metabolism > Carbohydrate metabolism

## Modules complete in this genome
UDP-GlcA/GalA biosynthesis, UDP-Glc => UDP-GlcA => UDP-GalA (M00999)
